One subsystem of 699036.5 (emmamglass/PATHGENN), a genome-scale metabolic model of Clostridioides difficile CF5: 17 reactions and 24 genes.
The model file names no subsystems; reactions are grouped by the subsystem or pathway that their identifiers have in BiGG, VMH, KEGG or MetaCyc, so a group may be only a fragment of its pathway.
Gene identifiers with a prefix, such as cdf:CD630_18320, appear to be sequence matches in KEGG and can belong to other species.

1. Dahpsyn-Rxn.N, EC 2.5.1.54, 4.1.2.15
   H2O + Phosphoenolpyruvate + D-Erythrose4-phosphate → DAHP + Phosphate  (cytosol)
   Genes: cdf:CD630_18320 or cdf:CD630_14530

2. 3-Dehydroquinate-Synthase-Rxn.D, EC 4.2.3.4
   DAHP → Phosphate + 5-Dehydroquinate  (cytosol)
   Genes: cdf:CD630_18330

3. 3-DEHYDROQUINATE-DEHYDRATASE-RXN, EC 4.2.1.10
   5-Dehydroquinate ⇌ H2O + 3-Dehydroshikimate  (cytosol)
   Genes: cdf:CD630_22170

4. Shikimate 5-Dehydrogenase, EC 1.1.1.25, 1.1.1.282
   Shikimate + NADP ⇌ 3-Dehydroshikimate + NADPH + H+  (cytosol)
   Genes: ptp:RCA23_c30470 or cdf:CD630_27080 or cdf:CD630_18370 or fpla:A4U99_01790 or roc:HF520_09420

5. L-Arogenate hydro-lyase (decarboxylating), EC 4.2.1.51, 4.2.1.91
   Pretyrosine + H+ → H2O + CO2 + L-Phenylalanine  (cytosol)
   Genes: cdf:CD630_18360 or alq:C7Y71_000395 or fva:FV113G1_16900 or bbay:A4V04_08065

6. L-arogenate:2-oxoglutarate aminotransferase, EC 2.6.1.57, 2.6.1.78
   Oxaloacetate + Pretyrosine ⇌ L-Aspartate + Prephenate  (cytosol)
   Genes: mdv:C5Q96_00430 or cdf:CD630_23820

7. Prephenate Dehydrogenase, EC 1.3.1.12
   NAD + Prephenate → NADH + CO2 + p-hydroxyphenylpyruvate  (cytosol)
   Genes: cdf:CD630_18390

8. Prephenate Dehydratase, EC 4.2.1.51, 4.2.1.91
   H+ + Prephenate → H2O + CO2 + Phenylpyruvate  (cytosol)
   Genes: cdf:CD630_18360 or alq:C7Y71_000395 or fva:FV113G1_16900 or bbay:A4V04_08065

9. (1S,2R)-1-C-(Indol-3-Yl)Glycerol 3-Phosphate D-Glyceraldehyde-3-Phosphate-Lyase, EC 4.1.2.8, 4.2.1.20
   Indoleglycerol phosphate ⇌ indol + Glyceraldehyde3-phosphate  (cytosol)
   Genes: cst:CLOST_1979

10. L-Serine hydro-lyase (adding indoleglycerol-phosphate), EC 4.2.1.122, 4.2.1.20
   L-Serine + indol → L-Tryptophan + H2O  (cytosol)
   Genes: cst:CLOST_1979

11. ATP:shikimate 3-phosphotransferase, EC 2.7.1.71
   ATP + Shikimate ⇌ ADP + H+ + 3-phosphoshikimate  (cytosol)
   Genes: cdf:CD630_18380

12. 3-Phosphoshikimate 1-Carboxyvinyltransferase, EC 2.5.1.19
   3-phosphoshikimate + Phosphoenolpyruvate → Phosphate + 5-O--1-Carboxyvinyl-3-phosphoshikimate  (cytosol)
   Genes: cdf:CD630_18340

13. Chorismate Synthase, EC 4.2.3.5
   5-O--1-Carboxyvinyl-3-phosphoshikimate → Phosphate + Chorismate  (cytosol)
   Genes: cdf:CD630_18350

14. ANS, EC 4.1.3.27
   Chorismate + L-Glutamine → Anthranilate + Pyruvate + L-Glutamate + H+  (cytosol)
   Genes: bba:Bd0234 or sen:SACE_5354

15. ANPRT, EC 2.4.2.18
   Anthranilate + PRPP → N-5-phosphoribosyl-anthranilate + PPi + H+  (cytosol)
   Genes: daa:AKL17_1428

16. Chorismate Pyruvate-Lyase (Amino-Accepting; Anthranilate-Forming), EC 4.1.3.27
   NH3 + Chorismate → H2O + Pyruvate + H+ + Anthranilate  (cytosol)
   Genes: bba:Bd0234 or sen:SACE_5354

17. Chorismate Mutase, EC 5.4.99.5
   Chorismate → Prephenate  (cytosol)
   Genes: jar:G7057_06415 or cdf:CD630_18360

Subsystem: Phenylalanine, tyrosine and tryptophan biosynthesis